EMBL GEMs Bacillus thermoamylovorans 1A1: Cysteine Metabolism
Organism: Bacillus thermoamylovorans 1A1
13 reactions and 15 genes.
The model file names no subsystems; reactions are grouped by the subsystem or pathway that their identifiers have in BiGG, VMH, KEGG or MetaCyc, so a group may be only a fragment of its pathway.

reaction | equation | compartment | EC | gene rule | PMID
AMPTASECG: Alanyl aminopeptidase (cys-gly) | Cys-Gly + H2O -> L-Cysteine + Glycine | cytosol | 3.4.13.18 | WP_034770883.1 or WP_034771689.1 | -
AHSERL4: Cysteine synthase  Thiosulfate | O-Acetyl-L-serine + Reduced thioredoxin + Thiosulfate <-> Acetate + L-Cysteine + H+ + Sulfite + Oxidized thioredoxin | cytosol | 2.5.1.47, 2.5.1.49, 4.2.99.8 | WP_034766914.1 | -
CYSDS: Cysteine Desulfhydrase | L-Cysteine + H2O -> Hydrogen sulfide + Ammonium + Pyruvate | cytosol | 4.4.1.8 | WP_034772814.1 | -
CYSS: Cysteine synthase | O-Acetyl-L-serine + Hydrogen sulfide -> Acetate + L-Cysteine + H+ | cytosol | 2.5.1.65 | WP_034770468.1 or WP_034770475.1 | -
CYSDSF: Cysteine desulfurase | L-Cysteine -> L-Alanine + Sulfur | cytosol | - | WP_034771689.1 | -
CYSTA: Cysteine transaminase | 2-Oxoglutarate + L-Cysteine <-> L-Glutamate + Mercaptopyruvate | cytosol | 2.6.1.3 | WP_034771923.1 | -
CYSS_2: Cysteine synthase | O-Acetyl-L-serine + Hydrogen sulfide -> Acetate + L-Cysteine | cytosol | 2.5.1.47, 2.5.1.65 | WP_034766914.1 | -
SADT2: Sulfate adenyltransferase | ATP + GTP + H2O + Sulfate -> Adenosine 5'-phosphosulfate + GDP + Phosphate + Diphosphate | cytosol | 2.7.7.4 | WP_034767019.1 | -
ADSK: Adenylyl-sulfate kinase | Adenosine 5'-phosphosulfate + ATP -> ADP + H+ + 3'-Phosphoadenylyl sulfate | cytosol | 2.7.1.25 | WP_034768585.1 | -
PAPSR: Phosphoadenylyl-sulfate reductase (thioredoxin) | 3'-Phosphoadenylyl sulfate + Reduced thioredoxin -> 2 H+ + Adenosine 3',5'-bisphosphate + Sulfite + Oxidized thioredoxin | cytosol | 1.8.4.8 | WP_034768579.1 or WP_034771595.1 | -
BPNT: 3',5'-bisphosphate nucleotidase | H2O + Adenosine 3',5'-bisphosphate -> AMP + Phosphate | cytosol | 3.1.3.7 | - | -
SERAT: Serine O-acetyltransferase | Acetyl-CoA + L-Serine <-> O-Acetyl-L-serine + CoA | cytosol | 2.3.1.30 | WP_034766972.1 or WP_034769105.1 | -
SLCYSS: O-acetyl-L-serine sulfhydrylase | O-Acetyl-L-serine + Thiosulfate -> Acetate + S-Sulfo-L-cysteine | cytosol | 2.5.1.47 | WP_034766914.1 or WP_034769774.1 or WP_051989177.1 | -

Genes: WP_034768585.1, WP_034766914.1, WP_034770883.1, WP_034771689.1, WP_034772814.1, WP_034770468.1, WP_034770475.1, WP_034771923.1, WP_034768579.1, WP_034771595.1, WP_034767019.1, WP_034766972.1, WP_034769105.1, WP_034769774.1, WP_051989177.1